# Cationic antimicrobial peptide (CAMP) resistance - Rhizobium sp. N1341
KEGG pathway rhn01503
Organism: Rhizobium sp. N1341 (Prokaryotes > Bacteria > Alphaproteobacteria > Rhizobium)
The steps and any description are KEGG's general ones. This genome's genes are matched to them by orthology.
Class: Human Diseases > Drug resistance: antimicrobial

[Interactions and regulation (reference wiring, genes placed by orthology)]
- AMJ98_CH00765 [prtC] inhibits LL-37.
- mdtE group (mdtE, AMJ98_CH02978 [acrA], AMJ98_CH03491 [acrA], AMJ98_PB00072 [acrA]) binds AMJ98_CH02977 [acrB] group (AMJ98_CH02977 [acrB], AMJ98_CH03492 [acrB], AMJ98_CH03626 [acrB], AMJ98_PB00071 [acrB]).
- lpxA activates KDO2-lipid A.

[Genes]
- AMJ98_CH00765: serralysin-like metalloprotease domain-containing protein [K01406; EC 3.4.24.40]
- AMJ98_CH01675: N-acetylmuramoyl-l-alanine amidase protein [K01448; EC 3.5.1.28]
- AMJ98_CH00054: L,D-transpeptidase domain-containing protein [K19236]
- AMJ98_CH00832: L,D-transpeptidase domain-containing protein [K19236]
- AMJ98_CH00833: L,D-transpeptidase domain-containing protein [K19236]
- AMJ98_CH01206: L,D-transpeptidase domain-containing protein [K19236]
- AMJ98_CH01207: L,D-transpeptidase domain-containing protein [K19236]
- AMJ98_CH01347: L,D-transpeptidase domain-containing protein [K19236]
- degP-1 (AMJ98_CH01157): serine protease Do 1 [K04771; EC 3.4.21.107]
- degP-2 (AMJ98_CH01330): serine protease Do 2 [K04771; EC 3.4.21.107]
- degP-4 (AMJ98_CH02959): serine protease Do 4 [K04771; EC 3.4.21.107]
- AMJ98_PC00043: serine protease Do protein [K04771; EC 3.4.21.107]
- AMJ98_CH02978: RND family efflux transporter protein [K03585]
- AMJ98_CH03491: RND family efflux transporter protein [K03585]
- mdtE (AMJ98_CH03625): multidrug resistance protein MdtE [K03585]
- AMJ98_PB00072: RND family efflux transporter protein [K03585]
- AMJ98_CH02977: acriflavin resistance protein [K18138]
- AMJ98_CH03492: acriflavin resistance protein [K18138]
- AMJ98_CH03626: acriflavine resistance protein [K18138]
- AMJ98_PB00071: acriflavin resistance protein [K18138]
- lpxA (AMJ98_CH01985): acyl-(acyl-carrier-protein)--UDP-N-acetylglucosamine O-acyltransferase [K00677; EC 2.3.1.129]
- AMJ98_CH03704: lysylphosphatidylglycerol synthetase domain-containing protein [K14205; EC 2.3.2.3]
